One subsystem of 1282.4634 (emmamglass/PATHGENN), a genome-scale metabolic model of Staphylococcus epidermidis: 5 reactions and 12 genes.
The model file names no subsystems; reactions are grouped by the subsystem or pathway that their identifiers have in BiGG, VMH, KEGG or MetaCyc, so a group may be only a fragment of its pathway.
Gene identifiers with a prefix, such as ser:SERP1962, appear to be sequence matches in KEGG and can belong to other species.

1. cis-3-Chloro-2-propene-1-ol:NAD+ oxidoreductase, EC 1.1.1.1
   cis-3-Chloro-2-propene-1-ol + NAD <-> cis-3-Chloroallyl aldehyde + NADH + H+  (cytosol)
   Genes: ser:SERP1962 or efq:DR75_2149 or sep:SE0375 or ser:SERP0389 or reh:H16_B1699 or std:SPPN_10495 or ser:SERP2469

2. rxn06890, EC 1.2.1.3
   H2O + cis-3-Chloroallyl aldehyde -> cis-3-Chloroacrylic acid + 3 H+  (cytosol)
   Genes: ser:SERP2084 or ser:SERP1729 or sld:T261_0279 or seps:DP17_549

3. Chloroacetaldehyde:NAD+ oxidoreductase, EC 1.2.1.-, 1.2.1.3
   2-Chloroethanal + H2O + NAD <-> Chloroacetic acid + NADH + 2 H+  (cytosol)
   Genes: ser:SERP2084 or ser:SERP1729 or sld:T261_0279 or seps:DP17_549

4. Reduced Ferredoxin:Acetylene Oxidoreductase (Atp-Hydrolysing), EC 1.18.6.1
   Ethyne + H2O + ATP + H+ + Reducedferredoxin <-> Ethylene + ADP + Phosphate + Oxidizedferredoxin  (cytosol)
   Genes: mfe:Mefer_1138

5. rxn04782, EC 4.1.1.-
   H+ + 3-Oxopropanoate <-> CO2 + Acetaldehyde  (cytosol)

Subsystem: Chloroalkane and chloroalkene degradation